One subsystem of SRR9220007.asm1 (Gibbons-Lab/2021_microbiome_course_data), a genome-scale metabolic model of an organism or community that the file does not name: 3 reactions and 4 genes.
The model file names no subsystems; reactions are grouped by the subsystem or pathway that their identifiers have in BiGG, VMH, KEGG or MetaCyc, so a group may be only a fragment of its pathway.

1. Inorganic diphosphatase, EC 3.6.1.1
   H2O + Diphosphate => H+ + 2 Phosphate  (cytosol)
   Genes: k141_15_66 or k141_5_199 or k141_5_399

2. Inorganic triphosphatase, EC 3.6.1.25
   H2O + Inorganic triphosphate => H+ + Phosphate + Diphosphate  (cytosol)
   Genes: k141_5_199

3. Phosphoenolpyruvate carboxylase, EC 4.1.1.31
   CO2 + H2O + Phosphoenolpyruvate => H+ + Oxaloacetate + Phosphate  (cytosol)
   Genes: k141_22_47

Subsystem: Anaplerotic Reactions